Cardiolipin Biosynthesis CL(i-13:0/i-21:0/18:2(9Z,11Z)/i-13:0) (SMP0059844, PW060788)

Organism: Homo sapiens
Category: Disease

Summary:
Cardiolipin (CL) is an important component of the inner mitochondrial membrane where it constitutes about 20% of the total lipid composition. It is essential for the optimal function of numerous enzymes that are involved in mitochondrial energy metabolism. (Wikipedia) Cardiolipin biosynthesis occurs mainly in the mitochondria, but there also exists an alternative synthesis route for CDP-diacylglycerol that takes place in the endoplasmic reticulum. This second route may supplement this pathway. All membrane-localized enzymes are coloured dark green in the image. First, dihydroxyacetone phosphate (or glycerone phosphate) from glycolysis is used by the cytosolic enzyme glycerol-3-phosphate dehydrogenase [NAD(+)] to synthesize sn-glycerol 3-phosphate. Second, the mitochondrial outer membrane enzyme glycerol-3-phosphate acyltransferase esterifies an acyl-group to the sn-1 position of sn-glycerol 3-phosphate to form 1-acyl-sn-glycerol 3-phosphate (lysophosphatidic acid or LPA). Third, the enzyme 1-acyl-sn-glycerol-3-phosphate acyltransferase converts LPA into phosphatidic acid (PA or 1,2-diacyl-sn-glycerol 3-phosphate) by esterifying an acyl-group to the sn-2 position of the glycerol backbone. PA is then transferred to the inner mitochondrial membrane to continue cardiolipin synthesis. Fourth, magnesium-dependent phosphatidate cytidylyltransferase catalyzes the conversion of PA into CDP-diacylglycerol. Fifth, CDP-diacylglycerol--glycerol-3-phosphate 3-phosphatidyltransferase synthesizes phosphatidylglycerophosphate (PGP). Sixth, phosphatidylglycerophosphatase and protein-tyrosine phosphatase dephosphorylates PGP to form phosphatidylglycerol (PG). Last, cardiolipin synthase catalyzes the synthesis of cardiolipin by transferring a phosphatidyl group from a second CDP-diacylglycerol to PG. It requires a divalent metal cation cofactor. Newly synthesized cardiolipins undergo remodeling, a process carried out by the enzyme tafazzin. A mutated tafazzin gene disrupts this post-synthetic remodeling and causes Barth syndrome (BTHS), an X-linked human disease (PMID: 16973164). BTHS patients seem to lack acyl specificity and consequently, many potential cardiolipin species can exist (PMID: 16226238).

Reactions and transport:
1. NADH + Dihydroxyacetone phosphate + Hydrogen Ion => NAD + Glycerol 3-phosphate; catalyst: Glycerol-3-phosphate dehydrogenase [NAD(+)], cytoplasmic (GPD1)
2. Isotridecanoyl-CoA + Glycerol 3-phosphate => Coenzyme A + LPA(i-13:0/0:0); catalyst: Glycerol-3-phosphate acyltransferase 1, mitochondrial (GPAM)
3. LPA(i-13:0/0:0) + Isoheneicosanoyl-CoA => Coenzyme A + PA(i-13:0/i-21:0); catalyst: 1-acyl-sn-glycerol-3-phosphate acyltransferase epsilon (AGPAT5)
4. Cytidine triphosphate + PA(i-13:0/i-21:0) => CDP-DG(i-13:0/i-21:0) + Pyrophosphate; catalyst: Phosphatidate cytidylyltransferase 2 (CDS2); EC 2.7.7.41
5. CDP-DG(i-13:0/i-21:0) + Glycerol 3-phosphate => Cytidine monophosphate + PGP(i-13:0/i-21:0); catalyst: CDP-diacylglycerol--glycerol-3-phosphate 3-phosphatidyltransferase, mitochondrial (PGS1); EC 2.7.8.5
6. PGP(i-13:0/i-21:0) + Water => PG(i-13:0/i-21:0) + Phosphate; catalyst: Phosphatidylglycerophosphatase and protein-tyrosine phosphatase 1 (PTPMT1)
7. CDP-DG(18:2(9Z,11Z)/i-13:0) + PG(i-13:0/i-21:0) => Cytidine monophosphate + CL(i-13:0/i-21:0/18:2(9Z,11Z)/i-13:0); catalyst: Cardiolipin synthase (CRLS1)

Linked pathways:
Glycolysis via Dihydroxyacetone phosphate

Proteins:
Phosphatidate cytidylyltransferase 2 (CDS2, O95674); Cardiolipin synthase (CRLS1, Q9UJA2); CDP-diacylglycerol--glycerol-3-phosphate 3-phosphatidyltransferase, mitochondrial (PGS1, Q32NB8); Glycerol-3-phosphate acyltransferase 1, mitochondrial (GPAM, Q9HCL2); Glycerol-3-phosphate dehydrogenase [NAD(+)], cytoplasmic (GPD1, P21695); Phosphatidylglycerophosphatase and protein-tyrosine phosphatase 1 (PTPMT1, Q8WUK0); 1-acyl-sn-glycerol-3-phosphate acyltransferase epsilon (AGPAT5, Q9NUQ2)

Metabolites:
CDP-DG(18:2(9Z,11Z)/i-13:0); CDP-DG(i-13:0/i-21:0); CL(i-13:0/i-21:0/18:2(9Z,11Z)/i-13:0); Coenzyme A; Cytidine monophosphate; Cytidine triphosphate; Dihydroxyacetone phosphate; Glycerol 3-phosphate; Hydrogen Ion; Isoheneicosanoyl-CoA; Isotridecanoyl-CoA; LPA(i-13:0/0:0); NAD; NADH; PA(i-13:0/i-21:0); PG(i-13:0/i-21:0); PGP(i-13:0/i-21:0); Phosphate; Pyrophosphate; Water

References:
PMID 16678169, PMID 21173190, PMID 22409430, PMID 18238778, PMID 16460752, PMID 24549054, PMID 7772607, PMID 14702039, PMID 17974005